Klebsiella_1 (cgj-tang/MAMBO_MCMC_run): Pyrimidine metabolism
Organism: an organism or community that the file does not name
64 reactions and 48 genes.
The model file names no subsystems; reactions are grouped by the subsystem or pathway that their identifiers have in BiGG, VMH, KEGG or MetaCyc, so a group may be only a fragment of its pathway.

1. 2',3'-Cyclic CMP 3'-nucleotidohydrolase, EC 3.1.4.16
   H2O + 2',3'-Cyclic CMP -> 3'-CMP  (cytosol_0)
   Genes: kb|g.2716.peg.4698

2. Cytosine aminohydrolase, EC 3.5.4.1
   H2O + H+ + Cytosine -> NH3 + Uracil  (cytosol_0)
   Genes: (kb|g.2716.peg.2390) or (kb|g.2716.peg.2180) or (kb|g.2716.peg.1221)

3. UMP:pyrophosphate phosphoribosyltransferase, EC 2.4.2.9
   Uracil + PRPP -> PPi + UMP  (cytosol_0)
   Genes: (kb|g.2716.peg.719) and unknown gene

4. dCTP:uridine 5'-phosphotransferase, EC 2.7.1.48
   Uridine + dCTP <-> UMP + dCDP  (cytosol_0)
   Genes: kb|g.2716.peg.582

5. dGTP:uridine 5'-phosphotransferase, EC 2.7.1.48
   dGTP + Uridine <-> UMP + dGDP  (cytosol_0)
   Genes: kb|g.2716.peg.582

6. dTTP:uridine 5'-phosphotransferase, EC 2.7.1.48
   Uridine + TTP <-> UMP + dTDP  (cytosol_0)
   Genes: kb|g.2716.peg.582

7. Uridine 5'-monophosphate phosphohydrolase, EC 3.1.3.5
   H2O + UMP -> Phosphate + H+ + Uridine  (cytosol_0)
   Genes: kb|g.2716.peg.3581

8. ITP:uridine 5'-phosphotransferase, EC 2.7.1.48
   ITP + Uridine <-> IDP + UMP  (cytosol_0)
   Genes: kb|g.2716.peg.582

9. ITP:cytidine 5'-phosphotransferase, EC 2.7.1.48
   ITP + Cytidine <-> CMP + IDP  (cytosol_0)
   Genes: kb|g.2716.peg.2673

10. UTP:uridine 5'-phosphotransferase, EC 2.7.1.48
   UTP + Uridine <-> UDP + UMP  (cytosol_0)
   Genes: kb|g.2716.peg.582

11. dUTP:uridine 5'-phosphotransferase, EC 2.7.1.48
   Uridine + dUTP <-> UMP + dUDP  (cytosol_0)
   Genes: kb|g.2716.peg.582

12. dATP:uridine 5'-phosphotransferase, EC 2.7.1.48
   dATP + Uridine <-> UMP + dADP  (cytosol_0)
   Genes: kb|g.2716.peg.582

13. ATP:uridine 5'-phosphotransferase, EC 2.7.1.48
   ATP + Uridine <-> ADP + UMP  (cytosol_0)
   Genes: kb|g.2716.peg.582

14. GTP:uridine 5'-phosphotransferase, EC 2.7.1.48
   GTP + Uridine <-> GDP + UMP  (cytosol_0)
   Genes: kb|g.2716.peg.582

15. dATP:cytidine 5'-phosphotransferase, EC 2.7.1.48
   dATP + Cytidine <-> CMP + dADP  (cytosol_0)
   Genes: kb|g.2716.peg.582

16. dUTP:cytidine 5'-phosphotransferase, EC 2.7.1.48
   dUTP + Cytidine <-> CMP + dUDP  (cytosol_0)
   Genes: kb|g.2716.peg.582

17. ATP:nucleoside-diphosphate phosphatransferase, EC 2.7.4.6
   ATP + dUDP <-> ADP + dUTP  (cytosol_0)
   Genes: kb|g.2716.peg.816

18. dUTP nucleotidohydrolase, EC 3.6.1.19, 3.6.1.23
   H2O + dUTP -> PPi + dUMP  (cytosol_0)
   Genes: kb|g.2716.peg.424

19. ATP:deoxyuridine 5'-phosphotransferase, EC 2.7.1.21
   ATP + Deoxyuridine <-> ADP + dUMP  (cytosol_0)
   Genes: kb|g.2716.peg.1610

20. 5,10-Methylenetetrahydrofolate:dUMP C-methyltransferase, EC 2.1.1.45
   5-10-Methylenetetrahydrofolate + dUMP -> dTMP + Dihydrofolate  (cytosol_0)
   Genes: kb|g.2716.peg.4029

21. ATP:thymidine 5'-phosphotransferase, EC 2.7.1.21
   ATP + Thymidine <-> ADP + dTMP  (cytosol_0)
   Genes: kb|g.2716.peg.1610

22. ATP:dTMP phosphotransferase, EC 2.7.4.12, 2.7.4.13, 2.7.4.9
   ATP + dTMP <-> ADP + dTDP  (cytosol_0)
   Genes: kb|g.2716.peg.2848

23. dTTP:cytidine 5'-phosphotransferase, EC 2.7.1.48
   TTP + Cytidine <-> CMP + dTDP  (cytosol_0)
   Genes: kb|g.2716.peg.582

24. ATP:nucleoside-diphosphate phosphatransferase, EC 2.7.4.6
   ATP + dTDP <-> ADP + TTP  (cytosol_0)
   Genes: kb|g.2716.peg.816

25. Thymidylate 5'-phosphohydrolase, EC 3.1.3.35, 3.1.3.5
   H2O + dTMP -> Phosphate + H+ + Thymidine  (cytosol_0)
   Genes: kb|g.2716.peg.3581

26. Thymidine:orthophosphate deoxyribosyltransferase, EC 2.4.2.2, 2.4.2.4
   Phosphate + H+ + Thymidine <-> Thymine + deoxyribose-1-phosphate  (cytosol_0)
   Genes: kb|g.2716.peg.3514

27. deoxyuridine:orthophosphate 2-deoxy-D-ribosyltransferase, EC 2.4.2.1, 2.4.2.23, 2.4.2.3
   Phosphate + H+ + Deoxyuridine <-> Uracil + deoxyribose-1-phosphate  (cytosol_0)
   Genes: (kb|g.2716.peg.3842) or (kb|g.2716.peg.2911)

28. Uracil hydro-lyase (adding D-ribose 5-phosphate), EC 3.2.-.-, 4.2.1.70
   Uracil + ribose-5-phosphate -> H2O + Pseudouridine 5'-phosphate  (cytosol_0)
   Genes: ((kb|g.2716.peg.174) and (kb|g.2716.peg.4578)) or ((kb|g.2716.peg.980) and ((kb|g.2716.peg.3304) or (kb|g.2716.peg.1624)) and (kb|g.2716.peg.2419) and (kb|g.2716.peg.99) and (kb|g.2716.peg.2600) and (kb|g.2716.peg.2594))

29. Uridine:orthophosphate ribosyltransferase, EC 2.4.2.2, 2.4.2.3
   Phosphate + H+ + Uridine <-> Uracil + Ribose 1-phosphate  (cytosol_0)
   Genes: kb|g.2716.peg.4674

30. 5'-nucleotidase (dUMP), EC 3.1.3.5
   H2O + dUMP -> Phosphate + H+ + Deoxyuridine  (cytosol_0)
   Genes: (kb|g.2716.peg.3581) or (kb|g.2716.peg.5039)

31. dGTP:cytidine 5'-phosphotransferase, EC 2.7.1.48
   dGTP + Cytidine <-> CMP + dGDP  (cytosol_0)
   Genes: kb|g.2716.peg.582

32. ATP:nucleoside-diphosphate phosphatransferase, EC 2.7.4.6
   ATP + dCDP <-> ADP + dCTP  (cytosol_0)
   Genes: kb|g.2716.peg.816

33. dCTP aminohydrolase, EC 3.5.4.13
   H2O + H+ + dCTP -> NH3 + dUTP  (cytosol_0)
   Genes: kb|g.2716.peg.637

34. dCTP:cytidine 5'-phosphotransferase, EC 2.7.1.48
   dCTP + Cytidine <-> CMP + dCDP  (cytosol_0)
   Genes: kb|g.2716.peg.582

35. ATP:CMP phosphotransferase, EC 2.7.4.14, 2.7.4.25
   ATP + dCMP <-> ADP + dCDP  (cytosol_0)
   Genes: kb|g.2716.peg.2673

36. ATP:nucleoside-diphosphate phosphatransferase, EC 2.7.4.6
   ATP + UDP <-> ADP + UTP  (cytosol_0)
   Genes: kb|g.2716.peg.816

37. UTP:ammonia ligase(ADP-forming), EC 6.3.4.2
   ATP + NH3 + UTP <-> ADP + Phosphate + CTP + 2 H+  (cytosol_0)
   Genes: (kb|g.2716.peg.2022) or (kb|g.2716.peg.2917) or (kb|g.2716.peg.5007)

38. ATP:nucleoside-diphosphate phosphatransferase, EC 2.7.4.6
   ATP + CDP <-> ADP + CTP  (cytosol_0)
   Genes: kb|g.2716.peg.816

39. Ribonucleotide reductase: CTP, EC 1.17.4.2
   CTP + trdrd -> H2O + dCTP + trdox  (cytosol_0)
   Genes: kb|g.2716.peg.3778

40. TRDR, EC 1.6.4.5, 1.8.1.9
   NADPH + H+ + trdox <-> NADP + trdrd  (cytosol_0)
   Genes: kb|g.2716.peg.2206

41. Ribonucleotide reductase: UTP, EC 1.17.4.2
   UTP + trdrd -> H2O + dUTP + trdox  (cytosol_0)
   Genes: kb|g.2716.peg.3778

42. 2'-Deoxycytidine diphosphate:oxidized-thioredoxin 2'-oxidoreductase, EC 1.17.4.1
   CDP + trdrd -> H2O + dCDP + trdox  (cytosol_0)
   Genes: (kb|g.2716.peg.673) or (kb|g.2716.peg.226) or ((kb|g.2716.peg.762) and (kb|g.2716.peg.898) and (kb|g.2716.peg.360))

43. 2'-Deoxyuridine 5'-diphosphate:oxidized-thioredoxin, EC 1.17.4.1
   UDP + trdrd -> H2O + dUDP + trdox  (cytosol_0)
   Genes: (kb|g.2716.peg.673) or (kb|g.2716.peg.226) or ((kb|g.2716.peg.762) and (kb|g.2716.peg.898) and (kb|g.2716.peg.360))

44. CTP aminohydrolase, EC 3.5.4.13
   H2O + CTP + H+ -> NH3 + UTP  (cytosol_0)
   Genes: kb|g.2716.peg.637

45. UTP:cytidine 5'-phosphotransferase, EC 2.7.1.48
   UTP + Cytidine <-> UDP + CMP  (cytosol_0)
   Genes: kb|g.2716.peg.582

46. UTP:ammonia ligase(ADP-forming), EC 6.3.4.2
   H2O + ATP + L-Glutamine + UTP -> ADP + Phosphate + L-Glutamate + CTP + 2 H+  (cytosol_0)
   Genes: (kb|g.2716.peg.2022) or (kb|g.2716.peg.2917) or (kb|g.2716.peg.5007)

47. (S)-Dihydroorotate:oxygen oxidoreductase, EC 1.3.3.1, 1.3.98.1
   O2 + S-Dihydroorotate -> H2O2 + Orotate  (cytosol_0)
   Genes: kb|g.2716.peg.2663

48. Orotidine-5'-phosphate:pyrophosphate phosphoribosyltransferase, EC 2.4.2.10
   PRPP + Orotate -> PPi + Orotidylic acid  (cytosol_0)
   Genes: kb|g.2716.peg.447

49. Orotidine-5'-phosphate carboxy-lyase, EC 4.1.1.23
   H+ + Orotidylic acid -> CO2 + UMP  (cytosol_0)
   Genes: kb|g.2716.peg.2834

50. Cytidine-5'-monophosphate phosphohydrolase, EC 3.1.3.5, 3.1.3.91
   H2O + CMP -> Phosphate + H+ + Cytidine  (cytosol_0)
   Genes: kb|g.2716.peg.3581

51. GTP:cytidine 5'-phosphotransferase, EC 2.7.1.-, 2.7.1.48
   GTP + Cytidine <-> GDP + CMP  (cytosol_0)
   Genes: kb|g.2716.peg.582

52. Cytidine aminohydrolase, EC 3.5.4.5
   H2O + H+ + Cytidine -> NH3 + Uridine  (cytosol_0)
   Genes: kb|g.2716.peg.440

53. ATP:cytidine 5'-phosphotransferase, EC 2.7.1.-, 2.7.1.213, 2.7.1.48
   ATP + Cytidine <-> ADP + CMP  (cytosol_0)
   Genes: kb|g.2716.peg.582

54. ATP:CMP phosphotransferase, EC 2.7.4.14, 2.7.4.25
   ATP + CMP <-> ADP + CDP  (cytosol_0)
   Genes: kb|g.2716.peg.2673

55. 2',3'-Cyclic UMP 3'-nucleotidohydrolase, EC 3.1.4.16
   H2O + 2',3'-Cyclic UMP -> 3'-UMP  (cytosol_0)
   Genes: kb|g.2716.peg.4698

56. 5-Methylcytosine aminohydrolase, EC 3.5.4.1
   H2O + H+ + 5-Methylcytosine -> NH3 + Thymine  (cytosol_0)
   Genes: (kb|g.2716.peg.2390) or (kb|g.2716.peg.2180) or (kb|g.2716.peg.1221)

57. 2'-Deoxycytidine 5'-monophosphate phosphohydrolase, EC 3.1.3.-, 3.1.3.5
   H2O + dCMP <-> Phosphate + H+ + Deoxycytidine  (cytosol_0)
   Genes: kb|g.2716.peg.3581

58. Deoxycytidine aminohydrolase, EC 3.5.4.14, 3.5.4.5
   H2O + H+ + Deoxycytidine -> NH3 + Deoxyuridine  (cytosol_0)
   Genes: kb|g.2716.peg.440

59. (S)-Dihydroorotate amidohydrolase, EC 3.5.2.3
   H2O + S-Dihydroorotate <-> H+ + N-Carbamoyl-L-aspartate  (cytosol_0)
   Genes: kb|g.2716.peg.2293

60. UDPglucose pyrophosphohydrolase, EC 3.6.1.45, 3.6.1.8, 3.6.1.9
   H2O + UDP-glucose -> Glucose-1-phosphate + UMP  (cytosol_0)
   Genes: kb|g.2716.peg.3581

61. N-Carbamoyl-beta-alanine amidohydrolase, EC 3.5.1.6
   H2O + 2 H+ + 3-Ureidopropanoate -> CO2 + NH3 + beta-Alanine  (cytosol_0)
   Genes: kb|g.2716.peg.3292

62. 3-Ureidoisobutyrate amidohydrolase, EC 3.5.1.6
   H2O + 2 H+ + 3-Ureidoisobutyrate -> CO2 + NH3 + 3-Aminoisobutanoate  (cytosol_0)
   Genes: kb|g.2716.peg.3292

63. Carbon-dioxide:L-glutamine amido-ligase (ADP-forming,, EC 6.3.5.5
   H2O + 2 ATP + L-Glutamine + H2CO3 -> 2 ADP + Phosphate + L-Glutamate + H+ + Carbamoylphosphate  (cytosol_0)
   Genes: (kb|g.2716.peg.3309) and (kb|g.2716.peg.3147)

64. Carbamoyl-phosphate:L-aspartate carbamoyltransferase, EC 2.1.3.2
   L-Aspartate + Carbamoylphosphate -> Phosphate + 2 H+ + N-Carbamoyl-L-aspartate  (cytosol_0)
   Genes: (kb|g.2716.peg.3615) or (kb|g.2716.peg.3460)